# Carbon fixation pathways in prokaryotes - Pseudomonas putida DLL-E4
KEGG pathway ppud00720
Organism: Pseudomonas putida DLL-E4 (Prokaryotes > Bacteria > other Gammaproteobacteria > Pseudomonas)
Projected from a reference pathway through KEGG orthologs, so not all of it need apply to this organism.
Class: Metabolism > Energy metabolism

[Reductive citrate cycle (Arnon-Buchanan cycle) (module M00173, partly present)]
1. Acetyl-CoA => Pyruvate. Reaction R01196 or R10866. No gene is listed for this step.
2. Pyruvate => Phosphoenolpyruvate. ATP + Pyruvate + H2O <=> AMP + Phosphoenolpyruvate + Orthophosphate (R00199, EC 2.7.9.2). Catalysed by pyruvate, water dikinase: DW66_1937.
3. Phosphoenolpyruvate => Oxaloacetate. Orthophosphate + Oxaloacetate <=> H2O + Phosphoenolpyruvate + CO2 (R00345, EC 4.1.1.31). Catalysed by phosphoenolpyruvate carboxylase: DW66_1103, DW66_1437.
  Alternative to steps 2-3: Pyruvate => Oxaloacetate. ATP + Pyruvate + HCO3- <=> ADP + Orthophosphate + Oxaloacetate (R00344, EC 6.4.1.1). Catalysed by pyruvate carboxylase subunit A: DW66_5767; pyruvate carboxylase subunit B: DW66_5766.
4. Oxaloacetate => (S)-Malate. (S)-Malate + NAD+ <=> Oxaloacetate + NADH + H+ (R00342, EC 1.1.1.37). Catalysed by malate dehydrogenase: DW66_0662.
5. (S)-Malate <=> Fumarate. (S)-Malate <=> Fumarate + H2O (R01082, EC 4.2.1.2). Catalysed by fumarate hydratase, class I: DW66_4684; fumarate hydratase, class II: DW66_0937, DW66_1685.
6. Fumarate <=> Succinate. Quinone + Succinate <=> Hydroquinone + Fumarate (R02164, EC 1.3.5.1). Catalysed by succinate dehydrogenase flavoprotein subunit: DW66_4035; succinate dehydrogenase iron-sulfur subunit: DW66_4034; succinate dehydrogenase cytochrome b subunit: DW66_4037; succinate dehydrogenase membrane anchor subunit: DW66_4036.
7. Succinate => Succinyl-CoA. ATP + Succinate + CoA <=> ADP + Orthophosphate + Succinyl-CoA (R00405, EC 6.2.1.5). Catalysed by succinyl-CoA synthetase alpha subunit: DW66_4029; succinyl-CoA synthetase beta subunit: DW66_4030.
8. Succinyl-CoA => 2-Oxoglutarate. Reaction R01197. No gene is listed for this step.
9. 2-Oxoglutarate => Isocitrate. Isocitrate + NADP+ <=> 2-Oxoglutarate + CO2 + NADPH + H+ (R00267, EC 1.1.1.42). Catalysed by isocitrate dehydrogenase: DW66_3868, DW66_3869.
10. Isocitrate => cis-Aconitate. Isocitrate <=> cis-Aconitate + H2O (R01900, EC 4.2.1.3). Catalysed by aconitate hydratase: DW66_1968; aconitate hydratase 2 / 2-methylisocitrate dehydratase: DW66_2174, DW66_2650.
11. cis-Aconitate => Citrate. Citrate <=> cis-Aconitate + H2O (R01325, EC 4.2.1.3). Catalysed by aconitate hydratase: DW66_1968; aconitate hydratase 2 / 2-methylisocitrate dehydratase: DW66_2174, DW66_2650.
12. Citrate => (3S)-Citryl-CoA. Reaction R01322. No gene is listed for this step.
13. (3S)-Citryl-CoA => Oxaloacetate + Acetyl-CoA. Reaction R00354. No gene is listed for this step.

[Further reactions]
  Acetyl-CoA => Malonyl-CoA. ATP + Acetyl-CoA + HCO3- <=> ADP + Orthophosphate + Malonyl-CoA (R00742, EC 6.4.1.2). Catalysed by acetyl-CoA carboxylase, biotin carboxylase subunit: DW66_0573; acetyl-CoA carboxylase carboxyl transferase subunit alpha: DW66_1153, DW66_1487; acetyl-CoA carboxylase carboxyl transferase subunit beta: DW66_1872; acetyl-CoA carboxylase biotin carboxyl carrier protein: DW66_0574.
  Acetoacetyl-CoA => Acetyl-CoA. 2 Acetyl-CoA <=> CoA + Acetoacetyl-CoA (R00238, EC 2.3.1.9). Catalysed by acetyl-CoA C-acetyltransferase: DW66_0599, DW66_2075, DW66_3496, DW66_4857.
  10-Formyltetrahydrofolate => 5,10-Methenyltetrahydrofolate. 5,10-Methenyltetrahydrofolate + H2O <=> 10-Formyltetrahydrofolate + H+ (R01655, EC 3.5.4.9). Catalysed by methylenetetrahydrofolate dehydrogenase (NADP+) / methenyltetrahydrofolate cyclohydrolase: DW66_2129, DW66_3691.
  5,10-Methenyltetrahydrofolate => 5,10-Methylenetetrahydrofolate. 5,10-Methylenetetrahydrofolate + NADP+ <=> 5,10-Methenyltetrahydrofolate + NADPH (R01220, EC 1.5.1.5). Catalysed by methylenetetrahydrofolate dehydrogenase (NADP+) / methenyltetrahydrofolate cyclohydrolase: DW66_2129, DW66_3691.
  5,10-Methylenetetrahydrofolate => 5-Methyltetrahydrofolate. 5-Methyltetrahydrofolate + NAD+ <=> 5,10-Methylenetetrahydrofolate + NADH + H+ (R07168, EC 1.5.1.54). Catalysed by methylenetetrahydrofolate reductase (NADH): DW66_4859, DW66_5210.
  Acetyl-CoA <=> Acetyl phosphate. Acetyl-CoA + Orthophosphate <=> CoA + Acetyl phosphate (R00230, EC 2.3.1.8). Catalysed by phosphate acetyltransferase: DW66_0792.
  Acetate => Acetyl-CoA. ATP + Acetate + CoA <=> AMP + Diphosphate + Acetyl-CoA (R00235, EC 6.2.1.1). Catalysed by acetyl-CoA synthetase: DW66_2073, DW66_4268, DW66_4939.
